Limonene and pinene degradation in Pseudomonas aeruginosa (strain ATCC 15692 / PAO1 / 1C / PRS 101 / LMG 12228)
Subsystem of Path2Models BMID000000140909, a genome-scale metabolic model of Pseudomonas aeruginosa (strain ATCC 15692 / PAO1 / 1C / PRS 101 / LMG 12228). It holds 5 reactions and 11 genes.
The model assigns no subsystems; reactions are grouped by the KEGG pathway of their KEGG reaction, so a group may be only a fragment of its pathway. Arrows are two-way because the pipeline did not curate directions.

1. alpha-Pinene dehydrogenase, EC 1.14.-.-
   H2O + Myrtenol + an oxidized electron acceptor <=> AH2 + dioxygen + alpha-pinene  (intracellular)
   Genes: PA2475 or PA3331

2. alpha-Pinene monooxygenase, EC 1.14.-.-
   H2O + pinocarveol <=> 2 H(+) + dioxygen + alpha-pinene + 2 e(-)  (intracellular)
   Genes: PA2475 or PA3331

3. Aldehyde:NAD+ oxidoreductase, EC 1.2.1.3
   H2O + perillyl aldehyde + NAD(+) <=> 2 H(+) + NADH(2-) + perillate  (intracellular)
   Genes: PA1027 or exaC or PA4022 or PA4899

4. trans-2-Methyl-5-isopropylhexa-2,5-dienoyl-CoA hydro-lyase, EC 4.2.1.17
   3-Hydroxy-2,6-dimethyl-5-methylene-heptanoyl-CoA <=> trans-2-Methyl-5-isopropylhexa-2,5-dienoyl-CoA + H2O  (intracellular)
   Genes: PA1737 or PA1748 or PA1821 or faoA or PA3426

5. cis-2-Methyl-5-isopropylhexa-2,5-dienoyl-CoA hydro-lyase, EC 4.2.1.17
   3-Hydroxy-2,6-dimethyl-5-methylene-heptanoyl-CoA <=> cis-2-Methyl-5-isopropylhexa-2,5-dienoyl-CoA + H2O  (intracellular)
   Genes: PA1737 or PA1748 or PA1821 or faoA or PA3426